Pathway: Integrated stress response (ISR) signaling pathway - Flagellimonas sp. MMG031
KEGG pathway fld04156
Organism: Flagellimonas sp. MMG031 (Prokaryotes > Bacteria > Bacteroidota > Flagellimonas)
The steps and any description are KEGG's general ones. This genome's genes are matched to them by orthology.
Only part of this genome's gene assignments is listed here.
Class: Cellular Processes > Cell growth and death

Genes
* dnaK (ABNE31_12340): molecular chaperone DnaK [K04043]
* groL (ABNE31_00525): chaperonin GroEL [K04077; EC 5.6.1.7]
* htpG (ABNE31_07355): molecular chaperone HtpG [K04079]
